Lactobacillus plantarum strain E2C2 (Tjmoutinho/Lactobacillus): Ubiquinone and other terpenoid-quinone biosynthesis
Organism: Lactiplantibacillus plantarum
7 reactions and 7 genes.
The model file names no subsystems; reactions are grouped by the subsystem or pathway that their identifiers have in BiGG, VMH, KEGG or MetaCyc, so a group may be only a fragment of its pathway.

reaction | equation | compartment | EC | gene rule | PMID
L-Tyrosine:2-oxoglutarate aminotransferase | 2-Oxoglutarate + L-Tyrosine ⇌ L-Glutamate + p-hydroxyphenylpyruvate | cytosol | 2.6.1.1, 2.6.1.5, 2.6.1.57 | 1590_._193_._peg_._1998 or 1590_._193_._peg_._2534 or 1590_._193_._peg_._2537 or 1590_._193_._peg_._2768 or 1590_._193_._peg_._2769 or 1590_._193_._peg_._3104 or 1590_._193_._peg_._3479 | -
S-adenosyl-L-methionine:3-(all-trans-octaprenyl)benzene-1,2-diol 2-O-methyltransferase | S-Adenosyl-L-methionine + 2-Octaprenyl-6-hydroxyphenol → S-Adenosyl-homocysteine + H+ + 2-Octaprenyl-6-methoxyphenol | cytosol | 2.1.1.222 | - | -
rxn03397_c | S-Adenosyl-L-methionine + 2-Octaprenyl-6-methoxy-1,4-benzoquinone → S-Adenosyl-homocysteine + H+ + 2-Octaprenyl-3-methyl-6-methoxy-1,4-benzoquinone | cytosol | 2.1.1.201 | - | -
2-Octaprenyl-3-methyl-6-methoxy-1,4-benzoquinone ,NADPH2:oxygen oxidoreductase | NADPH + O2 + H+ + 2-Octaprenyl-3-methyl-6-methoxy-1,4-benzoquinone → H2O + NADP + 2-Octaprenyl-3-methyl-5-hydroxy-6-methoxy-1,4-benzoquinone | cytosol | 1.14.13.- | - | -
3-demethylubiquinone-9 3-o-methyltransferase | S-Adenosyl-L-methionine + 2-Octaprenyl-3-methyl-5-hydroxy-6-methoxy-1,4-benzoquinone → S-Adenosyl-homocysteine + H+ + Ubiquinone-8 | cytosol | 2.1.1.64 | - | -
all-trans-octaprenyl-diphosphate:4-hydroxybenzoate 3-octaprenyltransferase | 4-Hydroxybenzoate + Farnesylfarnesylgeraniol → PPi + H+ + 3-Octaprenyl-4-hydroxybenzoate | cytosol | 2.5.1.-, 2.5.1.39 | - | -
3-octaprenyl-4-hydroxybenzoate carboxy-lyase | H+ + 3-Octaprenyl-4-hydroxybenzoate → CO2 + 2-Octaprenylphenol | cytosol | 4.1.1.- | - | -

Genes: 1590_._193_._peg_._1998, 1590_._193_._peg_._2534, 1590_._193_._peg_._2537, 1590_._193_._peg_._2768, 1590_._193_._peg_._2769, 1590_._193_._peg_._3104, 1590_._193_._peg_._3479